Arginine and proline metabolism in Campylobacter upsaliensis JV21
Subsystem of AGORA2 Campylobacter upsaliensis JV21, a genome-scale metabolic model of Campylobacter upsaliensis JV21, version 2.01. It holds 12 reactions and 10 genes.

- 5-Deoxyadenosine + Water → 5-deoxyribose + Adenine in the cytosol. 5-deoxyadenosine nuclosidase, no gene assigned.
- N-acetyl-L-glutamate(2-) + ATP → N-acetyl-L-gamma-glutamyl phosphate(3-) + ADP in the cytosol. acetylglutamate kinase (EC 2.7.2.8), encoded by 888826.3.1294_2.peg.
- N(2)-acetyl-L-ornithine + Carbamoyl phosphate → N-Acetyl-L-citrulline + hydrogenphosphate in the cytosol. N-acetylornithine carbamoyltransferase (EC 2.1.3.9), encoded by 888826.3.peg.1512.
- N(2)-acetyl-L-ornithine + 2-Oxoglutarate ⇌ 2-acetamido-5-oxopentanoate + L-glutamate in the cytosol. acetylornithine transaminase (EC 2.6.1.11), encoded by 888826.3.1295_7.peg.
- L-arginine + proton → agmatinium(2+) + Carbon dioxide in the cytosol. arginine decarboxylase (EC 4.1.1.19), encoded by 888826.3.peg.1588.
- agmatinium(2+) + Water → N-Carbamoylputrescine + Ammonium in the cytosol. Agmantine deiminase (EC 3.5.3.12), encoded by 888826.3.peg.348.
- Water + 2 proton + N-Carbamoylputrescine → Carbon dioxide + Ammonium + Putrescine in the cytosol. N-Carbamoylputrescine amidase (EC 3.5.1.53), encoded by 888826.3.peg.350.
- 2-Oxoglutarate + erythro-4-hydroxy-L-glutamate(1-) → 4-hydroxy-2-oxoglutarate(2-) + L-glutamate in the cytosol. L-Erythro-4-Hydroxyglutamate:2-Oxoglutarate Aminotransferase (EC 2.6.1.1), encoded by 888826.3.peg.1579 or 888826.3.peg.244.
- Nicotinamide adenine dinucleotide phosphate + L-proline ⇌ 1-Pyrroline-5-carboxylate + 2 proton + Nicotinamide adenine dinucleotide phosphate - reduced in the cytosol. L-ProlineNADP+ 5-oxidoreductase (EC 1.5.1.2), encoded by 888826.3.peg.31.
- Nicotinamide adenine dinucleotide + L-proline → 1-Pyrroline-5-carboxylate + 2 proton + Nicotinamide adenine dinucleotide - reduced in the cytosol. L-ProlineNAD+ 5-Oxidoreductase (EC 1.5.1.2, 1.5.99.8), encoded by 888826.3.peg.31.
- Flavin adenine dinucleotide oxidized + L-proline → 1-Pyrroline-5-carboxylate + Flavin adenine dinucleotide reduced + proton in the cytosol. Proline Dehydrogenase (EC 1.5.-.-, 1.5.99.8), encoded by 888826.3.peg.1218.
- trans-4-hydroxy-L-proline + Flavin adenine dinucleotide oxidized ⇌ L-1-Pyrroline-3-hydroxy-5-carboxylate + Flavin adenine dinucleotide reduced + proton in the cytosol. Proline dehydrogenase (trans-4-Hydroxy-L-proline) (EC 1.5.99.8), encoded by 888826.3.peg.1218.